One subsystem of Lactobacillus casei 21/1 (Tjmoutinho/Lactobacillus), a genome-scale metabolic model of Lacticaseibacillus casei 21/1: 12 reactions and 6 genes.
The model file names no subsystems; reactions are grouped by the subsystem or pathway that their identifiers have in BiGG, VMH, KEGG or MetaCyc, so a group may be only a fragment of its pathway.

1. [Acyl-carrier-protein] acetyltransferase
   CoA + H+ + hexadecanoyl-acp <-> Palmitoyl-CoA + ACP  (cytosol)
   Genes: 1051651_._3_._peg_._2181

2. Malonyl-CoA:[acyl-carrier-protein] S-malonyltransferase, EC 2.3.1.39, 2.3.1.85, 2.3.1.86
   H+ + Malonyl-CoA + ACP <-> CoA + Malonyl-acyl-carrierprotein-  (cytosol)
   Genes: 1051651_._3_._peg_._2181

3. butyryl-[acyl-carrier protein]:malonyl-[acyl-carrier-protein] C-acyltransferase (decarboxylating), EC 2.3.1.179, 2.3.1.180, 2.3.1.41
   Butyryl-ACP + Malonyl-acyl-carrierprotein- -> CO2 + 3-Oxohexanoyl-[acp] + ACP  (cytosol)
   Genes: (1051651_._3_._peg_._2184 or 1051651_._3_._peg_._2185) and 1051651_._3_._peg_._2178

4. acetyl-CoA:[acyl-carrier-protein] S-acetyltransferase, EC 2.3.1.179, 2.3.1.180, 2.3.1.38
   Acetyl-CoA + ACP <-> CoA + Acetyl-ACP  (cytosol)
   Genes: (1051651_._3_._peg_._2184 or 1051651_._3_._peg_._2185) and 1051651_._3_._peg_._2178

5. Acyl-[acyl-carrier-protein]:malonyl-[acyl-carrier-protein] C-acyltransferase (decarboxylating), EC 2.3.1.179, 2.3.1.180, 2.3.1.41
   Malonyl-acyl-carrierprotein- + Acetyl-ACP -> CO2 + Acetoacetyl-ACP + ACP  (cytosol)
   Genes: (1051651_._3_._peg_._2184 or 1051651_._3_._peg_._2185) and 1051651_._3_._peg_._2178

6. hexanoyl-[acyl-carrier protein]:malonyl-[acyl-carrier-protein] C-acyltransferase (decarboxylating), EC 2.3.1.179, 2.3.1.180, 2.3.1.41
   H+ + Hexanoyl-ACP + Malonyl-acyl-carrierprotein- -> CO2 + 3-oxooctanoyl-acp + ACP  (cytosol)
   Genes: (1051651_._3_._peg_._2184 or 1051651_._3_._peg_._2185) and 1051651_._3_._peg_._2178

7. Decanoyl-[acyl-carrier protein]:malonyl-[acyl-carrier-protein] C-acyltransferase (decarboxylating), EC 2.3.1.179, 2.3.1.180, 2.3.1.41
   Decanoyl-ACP + Malonyl-acyl-carrierprotein- -> CO2 + 3-oxododecanoyl-acp + ACP  (cytosol)
   Genes: (1051651_._3_._peg_._2184 or 1051651_._3_._peg_._2185) and 1051651_._3_._peg_._2178

8. dodecanoyl-[acyl-carrier-protein]:malonyl-[acyl-carrier-protein] C-acyltransferase (decarboxylating), EC 2.3.1.179, 2.3.1.180, 2.3.1.41
   Dodecanoyl-ACP + Malonyl-acyl-carrierprotein- -> CO2 + 3-oxotetradecanoyl-acp + ACP  (cytosol)
   Genes: (1051651_._3_._peg_._2184 or 1051651_._3_._peg_._2185) and 1051651_._3_._peg_._2178

9. Tetradecanoyl-[acyl-carrier protein]:malonyl-[acyl-carrier-protein] C-acyltransferase (decarboxylating), EC 2.3.1.179, 2.3.1.180, 2.3.1.41
   Myristoyl-ACP + Malonyl-acyl-carrierprotein- -> CO2 + 3-oxohexadecanoyl-acp + ACP  (cytosol)
   Genes: (1051651_._3_._peg_._2184 or 1051651_._3_._peg_._2185) and 1051651_._3_._peg_._2178

10. Octanoyl-[acyl-carrier protein]:malonyl-[acyl-carrier-protein] C-acyltransferase (decarboxylating), EC 2.3.1.179, 2.3.1.180, 2.3.1.41
   Octanoyl-ACP + Malonyl-acyl-carrierprotein- -> CO2 + 3-oxodecanoyl-acp + ACP  (cytosol)
   Genes: (1051651_._3_._peg_._2184 or 1051651_._3_._peg_._2185) and 1051651_._3_._peg_._2178

11. Palmitate:CoA ligase (AMP-forming), EC 6.2.1.3
   ATP + CoA + Palmitate -> PPi + AMP + H+ + Palmitoyl-CoA  (cytosol)
   Genes: 1051651_._3_._peg_._2525

12. Acetyl-CoA:carbon-dioxide ligase (ADP-forming), EC 6.4.1.2
   ATP + Acetyl-CoA + H2CO3 <-> ADP + Phosphate + H+ + Malonyl-CoA  (cytosol)
   Genes: 1051651_._3_._peg_._1903

Subsystem: Fatty acid biosynthesis